One subsystem of NT5007 (franciscozorrilla/melanie_screen_GEMs), a genome-scale metabolic model of an organism or community that the file does not name: 54 reactions and 24 genes.
The model file names no subsystems; reactions are grouped by the subsystem or pathway that their identifiers have in BiGG, VMH, KEGG or MetaCyc, so a group may be only a fragment of its pathway.

1. Acetaldehyde reversible transport
   Acetaldehyde [extracellular space] ⇌ Acetaldehyde [cytosol]
   Genes: none (spontaneous)

2. N-acetyl-D-mannosamine transport via PTS
   Phosphoenolpyruvate [cytosol] + N-Acetyl-D-mannosamine [extracellular space] → N-Acetyl-D-mannosamine 6-phosphate [cytosol] + Pyruvate [cytosol]
   Genes: NZ_WBOA01000003_1_1 and NZ_WBOA01000003_1_2 and NZ_WBOA01000003_1_3

3. Pyruvate transport in via proton symport
   H+ [extracellular space] + Pyruvate [extracellular space] ⇌ H+ [cytosol] + Pyruvate [cytosol]
   Genes: NZ_WBOA01000001_1_1026

4. N-acetylneuraminate proton symport
   N-Acetylneuraminate [extracellular space] + H+ [extracellular space] → N-Acetylneuraminate [cytosol] + H+ [cytosol]
   Genes: NZ_WBOA01000001_1_1026

5. Acetate reversible transport via proton symport
   Acetate [extracellular space] + H+ [extracellular space] ⇌ Acetate [cytosol] + H+ [cytosol]

6. Alpha ketoglutaratemalate transporter
   2-Oxoglutarate [cytosol] + L-Malate [extracellular space] ⇌ L-Malate [cytosol] + 2-Oxoglutarate [extracellular space]
   Genes: NZ_WBOA01000001_1_1043

7. L alanine reversible transport via proton symport
   L-Alanine [extracellular space] + H+ [extracellular space] ⇌ L-Alanine [cytosol] + H+ [cytosol]
   Genes: NZ_WBOA01000001_1_1

8. D arabinose reversible transport
   D Arabinose [extracellular space] ⇌ D Arabinose [cytosol]

9. L arganine reversible transport via proton symport
   L-Arginine [extracellular space] + H+ [extracellular space] → L-Arginine [cytosol] + H+ [cytosol]
   Genes: NZ_WBOA01000003_1_12 or (NZ_WBOA01000002_1_498 and NZ_WBOA01000003_1_12)

10. ARGtiDF
   L-Arginine [extracellular space] ⇌ L-Arginine [cytosol]
   Genes: NZ_WBOA01000003_1_8

11. Butyrate transport via proton symport, reversible
   Butyrate (n-C4:0) [extracellular space] + H+ [extracellular space] ⇌ Butyrate (n-C4:0) [cytosol] + H+ [cytosol]

12. Benzoate transport (diffusion)
   Benzoate [extracellular space] ⇌ Benzoate [cytosol]
   Genes: none (spontaneous)

13. Choline transport via proton symport
   Choline [extracellular space] + H+ [extracellular space] ⇌ Choline [cytosol] + H+ [cytosol]

14. CO2 transporter via diffusion
   CO2 [extracellular space] ⇌ CO2 [cytosol]
   Genes: none (spontaneous)

15. Carnitine/butyrobetaine antiporter
   Gamma-butyrobetaine [cytosol] + L-Carnitine [extracellular space] → L-Carnitine [cytosol] + Gamma-butyrobetaine [extracellular space]

16. M-diaminopimelic acid ABC transport
   ATP [cytosol] + H2O [cytosol] + Meso-2,6-Diaminoheptanedioate [extracellular space] → Meso-2,6-Diaminoheptanedioate [cytosol] + ADP [cytosol] + H+ [cytosol] + Phosphate [cytosol]

17. D lactate transport via proton symport
   H+ [extracellular space] + D-Lactate [extracellular space] ⇌ H+ [cytosol] + D-Lactate [cytosol]
   Genes: NZ_WBOA01000003_1_77

18. Deoxyribose transport via ABC system
   ATP [cytosol] + H2O [cytosol] + Deoxyribose [extracellular space] → ADP [cytosol] + H+ [cytosol] + Phosphate [cytosol] + Deoxyribose [cytosol]
   Genes: NZ_WBOA01000002_1_149

19. Ethanolamine transport via diffusion  extracellular
   Ethanolamine [extracellular space] ⇌ Ethanolamine [cytosol]

20. Fructose transport via PEP:Pyr PTS (f6p generating)
   Phosphoenolpyruvate [cytosol] + D-Fructose [extracellular space] → D-Fructose 6-phosphate [cytosol] + Pyruvate [cytosol]
   Genes: NZ_WBOA01000003_1_1 and NZ_WBOA01000003_1_2 and NZ_WBOA01000003_1_3

21. Glycolate transport via proton symport, reversible
   Glycolate [extracellular space] + H+ [extracellular space] ⇌ Glycolate [cytosol] + H+ [cytosol]

22. Glycerol transport via channel
   Glycerol [cytosol] ⇌ Glycerol [extracellular space]
   Genes: NZ_WBOA01000001_1_1069

23. Glycine reversible transport via proton symport
   Glycine [extracellular space] + H+ [extracellular space] ⇌ Glycine [cytosol] + H+ [cytosol]
   Genes: NZ_WBOA01000001_1_1 or NZ_WBOA01000002_1_303 or NZ_WBOA01000003_1_6

24. Guanine transport
   Guanine [extracellular space] ⇌ Guanine [cytosol]

25. Guanine reversible transport via proton symport
   Guanine [extracellular space] + H+ [extracellular space] → Guanine [cytosol] + H+ [cytosol]
   Genes: NZ_WBOA01000002_1_438

26. H2O transport via diffusion
   H2O [extracellular space] ⇌ H2O [cytosol]
   Genes: none (spontaneous)

27. H2St
   Hydrogen sulfide [extracellular space] ⇌ Hydrogen sulfide [cytosol]
   Genes: none (spontaneous)

28. Hypoxanthine reversible transport via proton symport
   H+ [extracellular space] + Hypoxanthine [extracellular space] → H+ [cytosol] + Hypoxanthine [cytosol]
   Genes: NZ_WBOA01000002_1_438

29. Hypoxanthine transport
   Hypoxanthine [extracellular space] ⇌ Hypoxanthine [cytosol]

30. Indole transport via proton symport, reversible
   H+ [extracellular space] + Indole [extracellular space] ⇌ H+ [cytosol] + Indole [cytosol]

31. Potassium reversible transport  via proton symport
   H+ [extracellular space] + Potassium [extracellular space] → H+ [cytosol] + Potassium [cytosol]
   Genes: NZ_WBOA01000002_1_251

32. L lactate reversible transport via proton symport
   H+ [extracellular space] + L-Lactate [extracellular space] ⇌ H+ [cytosol] + L-Lactate [cytosol]
   Genes: NZ_WBOA01000001_1_1026

33. LYStiDF
   L-Lysine [extracellular space] ⇌ L-Lysine [cytosol]
   Genes: NZ_WBOA01000003_1_8

34. Maltopentaose transport via ABC system
   ATP [cytosol] + H2O [cytosol] + Maltopentaose [extracellular space] → ADP [cytosol] + H+ [cytosol] + Maltopentaose [cytosol] + Phosphate [cytosol]
   Genes: NZ_WBOA01000001_1_615 and NZ_WBOA01000002_1_188

35. Maltotetraose transport via ABC system, EC 3.6.3
   ATP [cytosol] + H2O [cytosol] + Maltotetraose [extracellular space] → ADP [cytosol] + H+ [cytosol] + Maltotetraose [cytosol] + Phosphate [cytosol]
   Genes: NZ_WBOA01000001_1_615 and NZ_WBOA01000002_1_188

36. Mannose-6-phosphate transport via phosphate antiport
   2 Phosphate [cytosol] + D-Mannose 6-phosphate [extracellular space] → D-Mannose 6-phosphate [cytosol] + 2 Phosphate [extracellular space]

37. Nicotinic acid transport
   Nicotinate [extracellular space] → Nicotinate [cytosol]

38. Sodium proton antiporter  HNA is 11
   Sodium [cytosol] + H+ [extracellular space] → H+ [cytosol] + Sodium [extracellular space]
   Genes: NZ_WBOA01000001_1_62 or NZ_WBOA01000002_1_242

39. Sodium proton antiporter (H:NA is 1.5)
   2 Sodium [cytosol] + 3 H+ [extracellular space] → 3 H+ [cytosol] + 2 Sodium [extracellular space]
   Genes: NZ_WBOA01000002_1_297

40. Ammonia reversible transport
   Ammonium [extracellular space] ⇌ Ammonium [cytosol]
   Genes: none (spontaneous)

41. NMN permease
   NMN [extracellular space] → NMN [cytosol]

42. NMN transport via NMN glycohydrolase, EC 3.2.2.14
   H2O [cytosol] + NMN [extracellular space] → H+ [cytosol] + Nicotinamide [cytosol] + Alpha-D-Ribose 5-phosphate [cytosol]

43. Nmntp
   H+ [extracellular space] + NMN [extracellular space] → H+ [cytosol] + NMN [cytosol]

44. O2 transport  diffusion
   O2 [extracellular space] ⇌ O2 [cytosol]
   Genes: none (spontaneous)

45. Pantothenate reversible transport via proton symport
   H+ [extracellular space] + (R)-Pantothenate [extracellular space] ⇌ H+ [cytosol] + (R)-Pantothenate [cytosol]

46. Pantothenate sodium symporter
   Sodium [extracellular space] + (R)-Pantothenate [extracellular space] ⇌ Sodium [cytosol] + (R)-Pantothenate [cytosol]

47. Pyridoxine transport via diffusion
   Pyridoxine [extracellular space] ⇌ Pyridoxine [cytosol]

48. Spermidine transport out via proton antiport
   Spermidine [cytosol] + H+ [extracellular space] → H+ [cytosol] + Spermidine [extracellular space]
   Genes: NZ_WBOA01000001_1_1040

49. Succinate transport out via proton antiport
   Succinate [cytosol] + H+ [extracellular space] → H+ [cytosol] + Succinate [extracellular space]

50. Thiamine transport in via proton symport
   H+ [extracellular space] + Thiamin [extracellular space] → H+ [cytosol] + Thiamin [cytosol]

51. Urea transport via facilitate diffusion
   Urea [extracellular space] ⇌ Urea [cytosol]

52. Xanthine reversible transport
   Xanthine [extracellular space] ⇌ Xanthine [cytosol]
   Genes: NZ_WBOA01000002_1_179

53. Ornithine transport via diffusion
   Ornithine [extracellular space] ⇌ Ornithine [cytosol]
   Genes: NZ_WBOA01000003_1_8

54. Putrescine/ornithine antiporter
   Ornithine [cytosol] + Putrescine [extracellular space] ⇌ Putrescine [cytosol] + Ornithine [extracellular space]
   Genes: NZ_WBOA01000001_1_981

Genes: NZ_WBOA01000003_1_1, NZ_WBOA01000003_1_2, NZ_WBOA01000003_1_3, NZ_WBOA01000001_1_1026, NZ_WBOA01000001_1_1043, NZ_WBOA01000001_1_1, NZ_WBOA01000003_1_12, NZ_WBOA01000002_1_498, NZ_WBOA01000003_1_8, NZ_WBOA01000003_1_77, NZ_WBOA01000002_1_149, NZ_WBOA01000001_1_1069, NZ_WBOA01000002_1_303, NZ_WBOA01000003_1_6, NZ_WBOA01000002_1_438, NZ_WBOA01000002_1_251, NZ_WBOA01000001_1_615, NZ_WBOA01000002_1_188, NZ_WBOA01000001_1_62, NZ_WBOA01000002_1_242, NZ_WBOA01000002_1_297, NZ_WBOA01000001_1_981, NZ_WBOA01000001_1_1040, NZ_WBOA01000002_1_179

Subsystem: Transport, extracellular